Cardiolipin Biosynthesis CL(18:1(11Z)/18:1(9Z)/20:4(5Z,8Z,11Z,14Z)/22:5(4Z,7Z,10Z,13Z,16Z)) (SMP0094109, PW095130)

Organism: Rattus norvegicus
Category: Metabolic

Summary
Cardiolipin (CL) is an important component of the inner mitochondrial membrane where it constitutes about 20% of the total lipid composition. It is essential for the optimal function of numerous enzymes that are involved in mitochondrial energy metabolism (Wikipedia). Cardiolipin biosynthesis occurs mainly in the mitochondria, but there also exists an alternative synthesis route for CDP-diacylglycerol that takes place in the endoplasmic reticulum. This second route may supplement this pathway. All membrane-localized enzymes are coloured dark green in the image. First, dihydroxyacetone phosphate (or glycerone phosphate) from glycolysis is used by the cytosolic enzyme glycerol-3-phosphate dehydrogenase [NAD(+)] to synthesize sn-glycerol 3-phosphate. Second, the mitochondrial outer membrane enzyme glycerol-3-phosphate acyltransferase esterifies an acyl-group to the sn-1 position of sn-glycerol 3-phosphate to form 1-acyl-sn-glycerol 3-phosphate (lysophosphatidic acid or LPA). Third, the enzyme 1-acyl-sn-glycerol-3-phosphate acyltransferase converts LPA into phosphatidic acid (PA or 1,2-diacyl-sn-glycerol 3-phosphate) by esterifying an acyl-group to the sn-2 position of the glycerol backbone. PA is then transferred to the inner mitochondrial membrane to continue cardiolipin synthesis. Fourth, magnesium-dependent phosphatidate cytidylyltransferase catalyzes the conversion of PA into CDP-diacylglycerol. Fifth, CDP-diacylglycerol--glycerol-3-phosphate 3-phosphatidyltransferase synthesizes phosphatidylglycerophosphate (PGP). Sixth, phosphatidylglycerophosphatase and protein-tyrosine phosphatase dephosphorylates PGP to form phosphatidylglycerol (PG). Last, cardiolipin synthase catalyzes the synthesis of cardiolipin by transferring a phosphatidyl group from a second CDP-diacylglycerol to PG. It requires a divalent metal cation cofactor.

Proteins
Phosphatidate cytidylyltransferase (Cds2, G3V8W2); Phosphatidylglycerophosphatase and protein-tyrosine phosphatase 1 (Ptpmt1, G3V7B6); CDP-diacylglycerol--glycerol-3-phosphate 3-phosphatidyltransferase (Pgs1, D4A5W8); Cardiolipin synthase (CMP-forming) (Crls1, Q5U2V5); Glycerol-3-phosphate dehydrogenase [NAD(+)] (Gpd1l, D3ZAP9); Glycerol-3-phosphate acyltransferase 2, mitochondrial (Gpat2, D3ZI76); 1-acylglycerol-3-phosphate O-acyltransferase 1

Metabolites
CDP-DG(18:1(11Z)/18:1(9Z)); CDP-DG(20:4(5Z,8Z,11Z,14Z)/22:5(4Z,7Z,10Z,13Z,16Z)); CL(18:1(11Z)/18:1(9Z)/20:4(5Z,8Z,11Z,14Z)/22:5(4Z,7Z,10Z,13Z,16Z)); Coenzyme A; Cytidine monophosphate; Cytidine triphosphate; Dihydroxyacetone phosphate; Glycerol 3-phosphate; Hydrogen Ion; LPA(18:1(11Z)/0:0); NAD; NADH; Oleoyl-CoA; PA(18:1(11Z)/18:1(9Z)); PG(18:1(11Z)/18:1(9Z)); PGP(18:1(11Z)/18:1(9Z)); Phosphate; Pyrophosphate; Water; cis-Vaccenoyl-CoA

Reactions and transport
1. NADH + Dihydroxyacetone phosphate + Hydrogen Ion => NAD + Glycerol 3-phosphate; enzyme: Glycerol-3-phosphate dehydrogenase [NAD(+)], cytoplasmic (Gpd1l)
2. Glycerol 3-phosphate + cis-Vaccenoyl-CoA => Coenzyme A + LPA(18:1(11Z)/0:0); enzyme: Glycerol-3-phosphate acyltransferase 2, mitochondrial (Gpat2)
3. Oleoyl-CoA + LPA(18:1(11Z)/0:0) => Coenzyme A + PA(18:1(11Z)/18:1(9Z)); enzyme: 1-acylglycerol-3-phosphate O-acyltransferase 1
4. Transport: PA(18:1(11Z)/18:1(9Z)) [Mitochondrial Outer Membrane] => PA(18:1(11Z)/18:1(9Z)) [Mitochondrial Inner Membrane]
5. Cytidine triphosphate + PA(18:1(11Z)/18:1(9Z)) => CDP-DG(18:1(11Z)/18:1(9Z)) + Pyrophosphate; enzyme: Phosphatidate cytidylyltransferase (Cds2); EC 2.7.7.41
6. CDP-DG(18:1(11Z)/18:1(9Z)) + Glycerol 3-phosphate => Cytidine monophosphate + PGP(18:1(11Z)/18:1(9Z)); enzyme: CDP-diacylglycerol--glycerol-3-phosphate 3-phosphatidyltransferase (Pgs1); EC 2.7.8.5
7. PGP(18:1(11Z)/18:1(9Z)) + Water => PG(18:1(11Z)/18:1(9Z)) + Phosphate; enzyme: Phosphatidylglycerophosphatase and protein-tyrosine phosphatase 1 (Ptpmt1)
8. PG(18:1(11Z)/18:1(9Z)) + CDP-DG(20:4(5Z,8Z,11Z,14Z)/22:5(4Z,7Z,10Z,13Z,16Z)) => Cytidine monophosphate + CL(18:1(11Z)/18:1(9Z)/20:4(5Z,8Z,11Z,14Z)/22:5(4Z,7Z,10Z,13Z,16Z)); enzyme: Cardiolipin synthase (CMP-forming) (Crls1)

Linked pathways
Glycolysis via Dihydroxyacetone phosphate